84112.437 (emmamglass/ProbioticsAndWomensHealth): Peptidoglycan biosynthesis
Organism: Eggerthella lenta
6 reactions and 10 genes.
The model file names no subsystems; reactions are grouped by the subsystem or pathway that their identifiers have in BiGG, VMH, KEGG or MetaCyc, so a group may be only a fragment of its pathway.
Identifiers like psed:DM292_00360 are KEGG genes, often of other species, which seem to stand in for this genome's matching genes.

reaction | equation | compartment | EC | gene rule | PMID
Undecaprenyl-diphosphate phosphohydrolase | Bactoprenyl diphosphate + H2O => Undecaprenylphosphate + Phosphate + 2 H+ | cytosol | 3.6.1.27 | psed:DM292_00360 or acac:EYQ97_14525 or ele:Elen_0945 or elim:B2M23_06250 | -
Udpmurac(Oyl-L-Ala-D-Gamma-Glu-L-Lys-D-Ala-D-Ala):Undecaprenyl-Phosphate Phospho-N-Acetylmuramoyl-Pentapeptide-Transferase | UDPMurAc(oyl-L-Ala-D-gamma-Glu-L-Lys-D-Ala-D-Ala) + Undecaprenylphosphate <=> MurAc(oyl-L-Ala-D-gamma-Glu-L-Lys-D-Ala-D-Ala)-diphospho- undecaprenol + UMP | cytosol | 2.7.8.13 | ele:Elen_2098 | -
Udp-N-Acetylmuramoyl-L-Alanyl-Gamma-D-Glutamyl-Meso-2,6-Diaminopimeloyl-D-Alanyl-D-Alanine:Undecaprenyl-Phosphate Phospho-N-Acetylmuramoyl-Pentapeptide-Transferase | Undecaprenylphosphate + UDP-N-acetylmuramoyl-L-alanyl-D-glutamyl-6-carboxy-L-lysyl-D-alanyl- D-alanine <=> Undecaprenyl-diphospho-N-acetylmuramoyl-L-alanyl-D-glutamyl-meso-2-6-diaminopimeloyl-D-alanyl-D-alanine + UMP | cytosol | 2.7.8.13 | ele:Elen_2098 | -
Udp-N-Acetyl-D-Glucosamine:Undecaprenyl-Diphospho-N-Acetylmuramoyl-L-Alanyl-Gamma-D-Glutamyl-Meso-2,6-Diaminopimeloyl-D-Alanyl-D-Alanine 4-Beta-N-Acetylglucosaminlytransferase | Undecaprenyl-diphospho-N-acetylmuramoyl-L-alanyl-D-glutamyl-meso-2-6-diaminopimeloyl-D-alanyl-D-alanine + UDP-N-acetylglucosamine <=> Undecaprenyl-diphospho-N-acetylmuramoyl--N-acetylglucosamine-L-ala-D-glu-meso-2-6-diaminopimeloyl-D-ala-D-ala + UDP | cytosol | 2.4.1.227 | ele:Elen_2095 or lxy:O159_16300 | -
Udp-N-Acetyl-D-Glucosamine:N-Acetyl-Alpha-D-Muramyl(Oyl-L-Ala-Gamma-D-Glu-L-Lys-D-Ala-D-Ala)-Diphosphoundecaprenol 4-Beta-N-Acetylglucosaminlytransferase | UDP-N-acetylglucosamine + MurAc(oyl-L-Ala-D-gamma-Glu-L-Lys-D-Ala-D-Ala)-diphospho- undecaprenol <=> Undecaprenyl-diphospho-N-acetylmuramoyl-(N-acetylglucosamine)-L-alanyl-gamma-D-glutamyl-L-lysyl-D-alanyl-D-alanine + UDP | cytosol | 2.4.1.227 | ele:Elen_2095 or lxy:O159_16300 | -
Udp-N-Acetylmuramoyl-L-Alanyl-D-Glutamyl-L-Lysine:Alanyl-D-Alanine Ligase (Adp-Forming) | UDP-N-acetylmuramoyl-L-alanyl-D-glutamyl-L-lysine + ATP + Ala-Ala <=> UDP-N-acetylmuramoyl-L-alanyl-D-glutamyl-L-lysyl-D-alanyl-D-alanine + ADP + Phosphate + H+ | cytosol | 6.3.2.10 | halk:CUU95_12670 or net:Neut_0908 or ele:Elen_2099 | -

Genes: psed:DM292_00360, acac:EYQ97_14525, ele:Elen_0945, elim:B2M23_06250, halk:CUU95_12670, net:Neut_0908, ele:Elen_2099, ele:Elen_2098, ele:Elen_2095, lxy:O159_16300